Path2Models BMID000000140431: Fatty acid elongation
Organism: Hydrogenobaculum sp. SN
1 reaction and 1 gene.
The model assigns no subsystems; reactions are grouped by the KEGG pathway of their KEGG reaction, so a group may be only a fragment of its pathway. Arrows are two-way because the pipeline did not curate directions.

1. Palmitoyl-CoA hydrolase, EC 3.1.2.2, 3.1.2.22
   H2O + palmitoyl-CoA <-> H(+) + palmitate + CoA  (intracellular)
   Genes: HydSN_0798